Cardiolipin Biosynthesis CL(15:0/i-16:0/22:0/i-24:0) (SMP0279598)

Organism: Mus musculus
Category: Metabolite Pathway / Metabolic

Description
Cardiolipin (CL) is an important component of the inner mitochondrial membrane where it constitutes about 20% of the total lipid composition. It is essential for the optimal function of numerous enzymes that are involved in mitochondrial energy metabolism (Wikipedia). Cardiolipin biosynthesis occurs mainly in the mitochondria, but there also exists an alternative synthesis route for CDP-diacylglycerol that takes place in the endoplasmic reticulum. This second route may supplement this pathway. All membrane-localized enzymes are coloured dark green in the image. First, dihydroxyacetone phosphate (or glycerone phosphate) from glycolysis is used by the cytosolic enzyme glycerol-3-phosphate dehydrogenase [NAD(+)] to synthesize sn-glycerol 3-phosphate. Second, the mitochondrial outer membrane enzyme glycerol-3-phosphate acyltransferase esterifies an acyl-group to the sn-1 position of sn-glycerol 3-phosphate to form 1-acyl-sn-glycerol 3-phosphate (lysophosphatidic acid or LPA). Third, the enzyme 1-acyl-sn-glycerol-3-phosphate acyltransferase converts LPA into phosphatidic acid (PA or 1,2-diacyl-sn-glycerol 3-phosphate) by esterifying an acyl-group to the sn-2 position of the glycerol backbone. PA is then transferred to the inner mitochondrial membrane to continue cardiolipin synthesis. Fourth, magnesium-dependent phosphatidate cytidylyltransferase catalyzes the conversion of PA into CDP-diacylglycerol. Fifth, CDP-diacylglycerol--glycerol-3-phosphate 3-phosphatidyltransferase synthesizes phosphatidylglycerophosphate (PGP). Sixth, phosphatidylglycerophosphatase and protein-tyrosine phosphatase dephosphorylates PGP to form phosphatidylglycerol (PG). Last, cardiolipin synthase catalyzes the synthesis of cardiolipin by transferring a phosphatidyl group from a second CDP-diacylglycerol to PG. It requires a divalent metal cation cofactor.

References
PMID 3027100, PMID 3755721, PMID 3015943, PMID 1721057, PMID 16682971, PMID 16141072